C5-Branched dibasic acid metabolism in Sinorhizobium meliloti GR4
Subsystem of Path2Models BMID000000142118, a genome-scale metabolic model of Sinorhizobium meliloti GR4. It holds 6 reactions and 12 genes.
The model assigns no subsystems; reactions are grouped by the KEGG pathway of their KEGG reaction, so a group may be only a fragment of its pathway. Arrows are two-way because the pipeline did not curate directions.

reaction | equation | compartment | EC | gene rule | PMID
R03898 | H2O + citraconate(2-) ⇌ D-erythro-3-methylmalate(2-) | intracellular | 4.2.1.35 | C770_GR4Chr3260 or C770_GR4Chr3292 | -
(2R,3S)-3-methylmalate:NAD+ oxidoreductase | NADH(2-) + CO(2) + 2-oxobutanoate ⇌ D-erythro-3-methylmalate(2-) + NAD(+) | intracellular | 1.1.1.85, 1.1.1.n5 | C770_GR4Chr3402 | -
(R)-2-Methylmalate hydro-lyase | H2O + citraconate(2-) ⇌ D-citramalate(2-) | intracellular | 4.2.1.35 | C770_GR4Chr3260 or C770_GR4Chr3292 | -
pyruvate:pyruvate acetaldehydetransferase (decarboxylating) | H(+) + 2 pyruvate ⇌ CO(2) + 2-acetyllactate | intracellular | 2.2.1.6, 4.1.3.18 | C770_GR4Chr0563 or C770_GR4Chr2166 or C770_GR4Chr2167 or C770_GR4Chr2262 or C770_RS23440 [C770_GR4pC0941] | -
4-hydroxy-4-methyl-2-oxoglutarate pyruvate-lyase (pyruvate-forming) | 2 pyruvate ⇌ 4-hydroxy-4-methyl-2-oxoglutarate(2-) | intracellular | 4.1.3.17 | C770_GR4Chr1816 or C770_RS17200 [C770_GR4pA045] | -
Itaconate:CoA ligase (ADP-forming) | CoA + itaconate(2-) + ATP ⇌ itaconyl-CoA(5-) + ADP + phosphate | intracellular | 6.2.1.5 | C770_GR4Chr3191 or C770_GR4Chr3192 | -

Genes: C770_GR4Chr3260, C770_GR4Chr3292, C770_GR4Chr3402, C770_GR4Chr0563, C770_GR4Chr2166, C770_GR4Chr2167, C770_GR4Chr2262, C770_RS23440, C770_GR4Chr1816, C770_RS17200, C770_GR4Chr3191, C770_GR4Chr3192